One subsystem of Lreu_SD2112 (Lactobacillus_reuteri_MM41A_GEM), a genome-scale metabolic model of Limosilactobacillus reuteri: 8 reactions and 15 genes.
The model file names no subsystems; reactions are grouped by the subsystem or pathway that their identifiers have in BiGG, VMH, KEGG or MetaCyc, so a group may be only a fragment of its pathway.

1. Glucose 6-phosphate dehydrogenase, EC 1.1.1.363, 1.1.1.49
   D-Glucose 6-phosphate + NADP+ <-> 6-phospho-D-glucono-1,5-lactone + H+ + NADPH  (cytosol)
   Genes: HMPREF0538_RS04680
   Rhea 15841, 15842; KEGG R00835; MetaNetX MNXR99907

2. 6-phosphogluconolactonase, EC 3.1.1.31
   6-phospho-D-glucono-1,5-lactone + H2O -> 6-Phospho-D-gluconate + H+  (cytosol)
   Genes: HMPREF0538_RS09115
   Rhea 12556, 12557; KEGG R02035; MetaNetX MNXR102539

3. Phosphogluconate dehydrogenase, EC 1.1.1.351, 1.1.1.44
   6-Phospho-D-gluconate + NADP+ -> CO2 + NADPH + D-Ribulose 5-phosphate  (cytosol)
   Genes: (LLMG_RS12405_missing or HMPREF0538_RS04685) or (HMPREF0538_RS04685 or lp_1251_missing)
   Rhea 10116, 10117; KEGG R01528; MetaNetX MNXR100389

4. Ribulose 5-phosphate 3-epimerase, EC 5.1.3.1
   D-Ribulose 5-phosphate <-> D-Xylulose 5-phosphate  (cytosol)
   Genes: LLMG_RS04875_missing or HMPREF0538_RS00825
   Rhea 13677, 13678; KEGG R01529; MetaNetX MNXR104083

5. phosphoketolase
   Phosphate + D-Xylulose 5-phosphate <-> Acetyl phosphate + Glyceraldehyde 3-phosphate + H2O  (cytosol)
   Genes: HMPREF0538_RS04245 and lp_3551_missing

6. Transketolase, EC 2.2.1.1
   D-Erythrose 4-phosphate + D-Xylulose 5-phosphate <-> D-Fructose 6-phosphate + Glyceraldehyde 3-phosphate  (cytosol)
   Genes: LLMG_RS04440_missing
   Rhea 27626, 27627; KEGG R01830; MetaNetX MNXR104869

7. Ribose-5-phosphate isomerase, EC 5.3.1.6
   Alpha-D-Ribose 5-phosphate <-> D-Ribulose 5-phosphate  (cytosol)
   Genes: ((HMPREF0538_RS07420 or LLMG_RS04880_missing) or (HMPREF0538_RS07420 or b4090_missing)) or (lp_0354_missing or HMPREF0538_RS07420)
   MetaNetX MNXR104084

8. Glucose 6 phosphate isomerase, EC 5.1.3.15, 5.3.1.9
   D-Glucose 6-phosphate <-> Beta D glucose 6 phosphate  (cytosol)
   Genes: HMPREF0538_RS08090
   MetaNetX MNXR99909

Genes: HMPREF0538_RS04680, HMPREF0538_RS08090, LLMG_RS12405_missing, HMPREF0538_RS04685, lp_1251_missing, HMPREF0538_RS09115, HMPREF0538_RS04245, lp_3551_missing, LLMG_RS04875_missing, HMPREF0538_RS00825, HMPREF0538_RS07420, LLMG_RS04880_missing, b4090_missing, lp_0354_missing, LLMG_RS04440_missing

Subsystem: Pentose phosphate pathway